EMBL GEMs Parapedobacter koreensis Jip14: Transport, Outer Membrane Porin
Organism: Parapedobacter koreensis Jip14
85 reactions and 4 genes.
The model file names no subsystems; reactions are grouped by the subsystem or pathway that their identifiers have in BiGG, VMH, KEGG or MetaCyc, so a group may be only a fragment of its pathway.

1. 3 hydroxyphenylacetic acid transport via diffusion extracellular to periplasm
   3 Hydroxyphenylacetic acid [extracellular space] ⇌ 3 Hydroxyphenylacetic acid [periplasm]
   Genes: WP_090604546.1

2. 5-Dehydro-D-gluconate transport via diffusion (extracellular to periplasm)
   5-Dehydro-D-gluconate [extracellular space] ⇌ 5-Dehydro-D-gluconate [periplasm]

3. Acetate transport via diffusion (extracellular to periplasm)
   Acetate [extracellular space] ⇌ Acetate [periplasm]
   Genes: WP_090603822.1 or WP_090608286.1

4. Alpha-ketoglutarate transport via diffusion (extracellular to periplasm)
   2-Oxoglutarate [extracellular space] ⇌ 2-Oxoglutarate [periplasm]

5. D-alanyl-D-alanine (DalaDala) transport via diffusion (extracellular to periplasm)
   D-Alanyl-D-alanine [extracellular space] ⇌ D-Alanyl-D-alanine [periplasm]

6. L-arabinose transport via diffusion (extracellular to periplasm)
   L-Arabinose [extracellular space] ⇌ L-Arabinose [periplasm]

7. L-asparagine transport via diffusion (extracellular to periplasm)
   L-Asparagine [extracellular space] ⇌ L-Asparagine [periplasm]

8. Arsenite transport via diffusion (extracellular to periplasm)
   Arsenite [extracellular space] ⇌ Arsenite [periplasm]

9. L-aspartate transport via diffusion (extracellular to periplasm)
   L-Aspartate [extracellular space] ⇌ L-Aspartate [periplasm]

10. Butanesulfonate transport via diffusion (extracellular to periplasm)
   Butanesulfonate [extracellular space] ⇌ Butanesulfonate [periplasm]
   Genes: WP_090603822.1 or WP_090608286.1

11. Butyrate transport via diffusion (extracellular to periplasm)
   Butyrate (n-C4:0) [extracellular space] ⇌ Butyrate (n-C4:0) [periplasm]
   Genes: WP_090603822.1 or WP_090608286.1

12. Calcium (Ca+2) transport via diffusion (extracellular to periplasm), EC 3.6.3.8
   Calcium [extracellular space] ⇌ Calcium [periplasm]
   Genes: WP_090603822.1 or WP_090608286.1

13. Cadmium (Cd+2) transport via diffusion (extracellular to periplasm)
   Cadmium [extracellular space] ⇌ Cadmium [periplasm]
   Genes: WP_090603822.1 or WP_090608286.1

14. L-Cysteinylglycine transport via diffusion (extracellular to periplasm)
   Cys-Gly [extracellular space] ⇌ Cys-Gly [periplasm]

15. Cellobiose transport transport via diffusion extracellular to periplasm
   Cellobiose [extracellular space] ⇌ Cellobiose [periplasm]
   Genes: WP_090604546.1

16. Cellobiose transport via permease
   Cellobiose [periplasm] → Cellobiose [cytosol]

17. Chloride (Cl-1) transport via diffusion (extracellular to periplasm)
   Chloride [extracellular space] ⇌ Chloride [periplasm]
   Genes: WP_090603822.1 or WP_090608286.1

18. CO2 transport via diffusion (extracellular to periplasm)
   CO2 [extracellular space] ⇌ CO2 [periplasm]
   Genes: WP_090603822.1 or WP_090608286.1

19. Cobalt (Co+2) transport via diffusion (extracellular to periplasm)
   Co2+ [extracellular space] ⇌ Co2+ [periplasm]
   Genes: WP_090603822.1 or WP_090608286.1

20. Copper (Cu+2) transport via diffusion (extracellular to periplasm)
   Cu2+ [extracellular space] ⇌ Cu2+ [periplasm]
   Genes: WP_090603822.1 or WP_090608286.1

21. Copper (Cu+1) transport via diffusion (extracellular to periplasm)
   Cu+ [extracellular space] ⇌ Cu+ [periplasm]
   Genes: WP_090603822.1 or WP_090608286.1

22. DAMP transport via diffusion (extracellular to periplasm)
   DAMP [extracellular space] ⇌ DAMP [periplasm]

23. D-arabinose transport via diffusion (extracellular to periplasm)
   D Arabinose [extracellular space] ⇌ D Arabinose [periplasm]
   Genes: WP_090604546.1

24. DCMP transport via diffusion (extracellular to periplasm)
   DCMP [extracellular space] ⇌ DCMP [periplasm]

25. DGMP transport via diffusion (extracellular to periplasm)
   DGMP [extracellular space] ⇌ DGMP [periplasm]

26. DIMP transport via diffusion (extracellular to periplasm)
   DIMP [extracellular space] ⇌ DIMP [periplasm]

27. D-lactate transport via diffusion (extracellular to periplasm)
   D-Lactate [extracellular space] ⇌ D-Lactate [periplasm]

28. DUMP transport via diffusion (extracellular to periplasm)
   DUMP [extracellular space] ⇌ DUMP [periplasm]

29. Ethanesulfonate transport via diffusion (extracellular to periplasm)
   Ethanesulfonate [extracellular space] ⇌ Ethanesulfonate [periplasm]
   Genes: WP_090603822.1 or WP_090608286.1

30. Ethanol transport via diffusion (extracellular to periplasm)
   Ethanol [extracellular space] ⇌ Ethanol [periplasm]
   Genes: WP_090603822.1 or WP_090608286.1

31. Iron (II) transport via diffusion (extracellular to periplasm)
   Fe2+ [extracellular space] ⇌ Fe2+ [periplasm]
   Genes: WP_090603822.1 or WP_090608286.1

32. Iron (III) transport via diffusion (extracellular to periplasm)
   Fe3+ [extracellular space] ⇌ Fe3+ [periplasm]
   Genes: WP_090603822.1 or WP_090608286.1

33. Formate transport via diffusion (extracellular to periplasm)
   Formate [extracellular space] ⇌ Formate [periplasm]
   Genes: WP_090603822.1 or WP_090608286.1

34. L-fucose transport via diffusion (extracellular to periplasm)
   L-Fucose [extracellular space] ⇌ L-Fucose [periplasm]

35. Fumarate transport via diffusion (extracellular to periplasm)
   Fumarate [extracellular space] ⇌ Fumarate [periplasm]

36. Glycero-3-phosphoethanolamine transport via diffusion (extracellular to periplasm)
   Sn-Glycero-3-phosphoethanolamine [extracellular space] ⇌ Sn-Glycero-3-phosphoethanolamine [periplasm]

37. D-galactose transport via diffusion (extracellular to periplasm)
   D-Galactose [extracellular space] ⇌ D-Galactose [periplasm]

38. D-galacturonate transport via diffusion (extracellular to periplasm)
   D-Galacturonate [extracellular space] ⇌ D-Galacturonate [periplasm]
   Genes: WP_090603822.1 or WP_090608286.1

39. D-glucuronat transport via diffusion (extracellular to periplasm)
   D-Glucuronate [extracellular space] ⇌ D-Glucuronate [periplasm]
   Genes: WP_090603822.1 or WP_090608286.1

40. L-glutamine transport via diffusion (extracellular to periplasm)
   L-Glutamine [extracellular space] ⇌ L-Glutamine [periplasm]

41. Glycerol transport via diffusion (extracellular to periplasm)
   Glycerol [extracellular space] ⇌ Glycerol [periplasm]
   Genes: WP_090603822.1 or WP_090608286.1

42. GMP transport via diffusion (extracellular to periplasm)
   GMP [extracellular space] ⇌ GMP [periplasm]

43. H2O transport via diffusion (extracellular to periplasm)
   H2O [extracellular space] ⇌ H2O [periplasm]
   Genes: WP_090603822.1 or WP_090607841.1 or WP_090608286.1 (can also be spontaneous)

44. H2s transport via diffusion (extracellular to periplasm)
   Hydrogen sulfide [extracellular space] ⇌ Hydrogen sulfide [periplasm]

45. Hydrogen transport via diffusion (extracellular to periplasm)
   H2 [extracellular space] ⇌ H2 [periplasm]
   Genes: WP_090603822.1 or WP_090608286.1

46. Proton transport via diffusion (extracellular to periplasm)
   H+ [extracellular space] ⇌ H+ [periplasm]
   Genes: WP_090603822.1 or WP_090608286.1

47. Hypoxanthine transport via diffusion (extracellular to periplasm)
   Hypoxanthine [extracellular space] ⇌ Hypoxanthine [periplasm]
   Genes: WP_090603822.1 or WP_090608286.1

48. L-idonate transport via diffusion (extracellular to periplasm)
   L-Idonate [extracellular space] ⇌ L-Idonate [periplasm]

49. L-isoleucine transport via diffusion (extracellular to periplasm)
   L-Isoleucine [extracellular space] ⇌ L-Isoleucine [periplasm]
   Genes: WP_090603822.1 or WP_090608286.1

50. Inositol transport via diffusion (extracellular to periplasm)
   Myo-Inositol [extracellular space] ⇌ Myo-Inositol [periplasm]

51. Isethionate transport via diffusion (extracellular to periplasm)
   Isethionic acid [extracellular space] ⇌ Isethionic acid [periplasm]
   Genes: WP_090603822.1 or WP_090608286.1

52. Potassium transport via diffusion (extracellular to periplasm)
   Potassium [extracellular space] ⇌ Potassium [periplasm]
   Genes: WP_090603822.1 or WP_090608286.1

53. L-leucine transport via diffusion (extracellular to periplasm)
   L-Leucine [extracellular space] ⇌ L-Leucine [periplasm]
   Genes: WP_090603822.1 or WP_090608286.1

54. L-lactate transport via diffusion (extracellular to periplasm)
   L-Lactate [extracellular space] ⇌ L-Lactate [periplasm]

55. L-Lyxose transport via diffusion (extracellular to periplasm)
   L-Lyxose [extracellular space] ⇌ L-Lyxose [periplasm]

56. D-Malate transport via diffusion (extracellular to periplasm)
   D-Malate [extracellular space] ⇌ D-Malate [periplasm]

57. Melibiose transport via diffusion (extracellular to periplasm)
   Melibiose [extracellular space] ⇌ Melibiose [periplasm]

58. Methanol transport via diffusion (extracellular to periplasm)
   Methanol [extracellular space] ⇌ Methanol [periplasm]
   Genes: WP_090603822.1 or WP_090608286.1

59. Magnesium (Mg+2) transport via diffusion (extracellular to periplasm)
   Magnesium [extracellular space] ⇌ Magnesium [periplasm]
   Genes: WP_090603822.1 or WP_090608286.1

60. Manganese (Mn+2) transport via diffusion (extracellular to periplasm)
   Mn2+ [extracellular space] ⇌ Mn2+ [periplasm]
   Genes: WP_090603822.1 or WP_090608286.1

61. Sodium transport via diffusion (extracellular to periplasm)
   Sodium [extracellular space] ⇌ Sodium [periplasm]
   Genes: WP_090603822.1 or WP_090608286.1

62. Ammonia transport via diffusion (extracellular to periplasm)
   Ammonium [extracellular space] ⇌ Ammonium [periplasm]
   Genes: WP_090603822.1 or WP_090608286.1 (can also be spontaneous)

63. Nickel transport via diffusion (extracellular to periplasm)
   Nickel [extracellular space] ⇌ Nickel [periplasm]
   Genes: WP_090603822.1 or WP_090608286.1

64. Nitrite transport via diffusion (extracellular to periplasm)
   Nitrite [extracellular space] ⇌ Nitrite [periplasm]
   Genes: WP_090603822.1 or WP_090608286.1

65. Nitrate transport via diffusion (extracellular to periplasm)
   Nitrate [extracellular space] ⇌ Nitrate [periplasm]
   Genes: WP_090603822.1 or WP_090608286.1

66. Oxaloacetate transport via diffusion extracellular to periplasm, EC 5.3.2.2
   Oxaloacetate [extracellular space] ⇌ Oxaloacetate [periplasm]

67. Orotate transport via diffusion (extracellular to periplasm)
   Orotate [extracellular space] ⇌ Orotate [periplasm]

68. Phosphate transport via diffusion (extracellular to periplasm)
   Phosphate [extracellular space] ⇌ Phosphate [periplasm]
   Genes: WP_090603822.1 or WP_090608286.1

69. Propionate transport via diffusion
   Propionate (n-C3:0) [extracellular space] ⇌ Propionate (n-C3:0) [periplasm]
   Genes: WP_090603822.1 or WP_090608286.1

70. Putrescine transport via diffusion (extracellular to periplasm)
   Putrescine [extracellular space] ⇌ Putrescine [periplasm]

71. Pyruvate transport via diffusion (extracellular to periplasm)
   Pyruvate [extracellular space] ⇌ Pyruvate [periplasm]
   Genes: WP_090603822.1 or WP_090608286.1

72. Raffinose transport transport via diffusion extracellular to periplasm
   Raffinose [extracellular space] ⇌ Raffinose [periplasm]
   Genes: WP_090604546.1

73. L-rhamnose transport via diffusion (extracellular to periplasm)
   L-Rhamnose [extracellular space] ⇌ L-Rhamnose [periplasm]

74. Shikimate transport via diffusion (extracellular to periplasm)
   Shikimate [extracellular space] ⇌ Shikimate [periplasm]

75. Sulfite transport via diffusion (extracellular to periplasm)
   Sulfite [extracellular space] ⇌ Sulfite [periplasm]
   Genes: WP_090603822.1 or WP_090608286.1

76. Sulfate transport via diffusion (extracellular to periplasm)
   Sulfate [extracellular space] ⇌ Sulfate [periplasm]
   Genes: WP_090603822.1 or WP_090608286.1

77. Sulfoaceate transport via diffusion (extracellular to periplasm)
   Sulfoacetate [extracellular space] ⇌ Sulfoacetate [periplasm]
   Genes: WP_090603822.1 or WP_090608286.1

78. D-tartrate transport via diffusion (extracellular to periplasm)
   D-tartrate [extracellular space] ⇌ D-tartrate [periplasm]

79. Taurine transport via diffusion (extracellular to periplasm)
   Taurine [extracellular space] ⇌ Taurine [periplasm]
   Genes: WP_090603822.1 or WP_090608286.1

80. Thiosulfate transport via diffusion (extracellular to periplasm)
   Thiosulfate [extracellular space] ⇌ Thiosulfate [periplasm]
   Genes: WP_090603822.1 or WP_090608286.1

81. UDPgalactose transport via diffusion (extracellular to periplasm)
   UDPgalactose [extracellular space] ⇌ UDPgalactose [periplasm]

82. UDPglucose transport via diffusion (extracellular to periplasm)
   UDPglucose [extracellular space] ⇌ UDPglucose [periplasm]

83. L-valine transport via diffusion (extracellular to periplasm)
   L-Valine [extracellular space] ⇌ L-Valine [periplasm]
   Genes: WP_090603822.1 or WP_090608286.1

84. D-xylose transport via diffusion (extracellular to periplasm)
   D-Xylose [extracellular space] ⇌ D-Xylose [periplasm]

85. Zinc (Zn+2) transport via diffusion (extracellular to periplasm)
   Zinc [extracellular space] ⇌ Zinc [periplasm]
   Genes: WP_090603822.1 or WP_090608286.1

Genes: WP_090604546.1, WP_090603822.1, WP_090608286.1, WP_090607841.1